One subsystem of KBase model GCF_000147835.2, a genome-scale metabolic model of Sphingobium chlorophenolicum L-1: 6 reactions and 8 genes.
The model file names no subsystems; reactions are grouped by the subsystem or pathway that their identifiers have in BiGG, VMH, KEGG or MetaCyc, so a group may be only a fragment of its pathway.

1. maltose glucohydrolase, EC 3.2.1.20
   H2O + Maltose => 2 D-Glucose  (cytosol)
   Genes: SPHCH_RS00530

2. alpha,alpha-Trehalose-6-phosphate phosphoglucohydrolase, EC 3.2.1.122, 3.2.1.93
   D-Glucose + D-glucose-6-phosphate => H2O + Trehalose 6-phosphate  (cytosol)

3. Trehalose-6-phosphate phosphohydrolase, EC 3.1.3.12
   H2O + Trehalose 6-phosphate => Phosphate + TRHL  (cytosol)
   Genes: SPHCH_RS01995

4. ATP:alpha-D-glucose-1-phosphate adenylyltransferase, EC 2.7.7.27
   ATP + Glucose-1-phosphate <=> PPi + ADPglucose  (cytosol)
   Genes: SPHCH_RS02910

5. cellobiose glucohydrolase, EC 3.2.1.21
   H2O + CELB => 2 beta-D-Glucose  (cytosol)
   Genes: (SPHCH_RS09370 and SPHCH_RS06510 and SPHCH_RS13865 and SPHCH_RS07870) or SPHCH_RS06505

6. cellobiose glucohydrolase, EC 3.2.1.21, 3.2.1.74
   H2O + CELB => 2 D-Glucose  (cytosol)
   Genes: SPHCH_RS09370 and SPHCH_RS07870 and SPHCH_RS13865 and SPHCH_RS06510

Genes: SPHCH_RS00530, SPHCH_RS02910, SPHCH_RS09370, SPHCH_RS06510, SPHCH_RS13865, SPHCH_RS07870, SPHCH_RS06505, SPHCH_RS01995

Subsystem: Starch and sucrose metabolism